Model Exported from COBRA Toolbox (hongzhonglu/yeast_GEM_multi_omics_analysis): Pyruvate metabolism
Organism: Saccharomyces cerevisiae S288C
13 reactions and 15 genes.

reaction | equation | compartment | EC | gene rule | PMID
acetyl-CoA synthetase | acetate + ATP + coenzyme A → acetyl-CoA + AMP + diphosphate | cytoplasm | - | ACS1 or ACS2 | -
aldehyde dehydrogenase (acetylaldehyde, NADP) | acetaldehyde + H2O + NADP(+) → acetate + 2 H+ + NADPH | cytoplasm | - | ALD5 or ALD4 | -
succinyl-CoA:acetate CoA transferase | acetate + succinyl-CoA ⇌ acetyl-CoA + succinate | cytoplasm | - | ACH1 | -
acetyl-CoA hydrolase | acetyl-CoA + H2O → acetate + coenzyme A + H+ | cytoplasm | - | ACH1 | -
homocitrate synthase | 2-oxoglutarate + acetyl-CoA + H2O → coenzyme A + H+ + homocitrate | cytoplasm | - | LYS21 or LYS20 | -
homocitrate synthase | 2-oxoglutarate + acetyl-CoA + H2O → coenzyme A + H+ + homocitrate | cytoplasm | - | LYS21 or LYS20 | -
L-lactaldehyde:NADP+ 1-oxidoreductase | H+ + methylglyoxal + NADPH → (S)-lactaldehyde + NADP(+) | cytoplasm | - | GRE3 or GRE2 | -
lactaldehyde dehydrogenase | (S)-lactaldehyde + H2O + NAD → (S)-lactate + 2 H+ + NADH | cytoplasm | - | GRE2 | -
lactoylglutathione lyase | glutathione + methylglyoxal → (R)-S-lactoylglutathione | cytoplasm | - | GLO1 | -
malic enzyme (NAD) | (S)-malate + NAD → carbon dioxide + NADH + pyruvate | cytoplasm | - | MAE1 | -
(R)-2-hydroxyglutarate:pyruvate oxidoreductase | pyruvate + 2-hydroxyglutarate → (R)-lactate + 2-oxoglutarate | cytoplasm | - | DLD2 or DLD3 | -
malic enzyme (NADP) | (S)-malate + NADP(+) → carbon dioxide + NADPH + pyruvate | cytoplasm | - | MAE1 | -
pyruvate carboxylase | ATP + bicarbonate + pyruvate → ADP + H+ + oxaloacetate + phosphate | cytoplasm | - | PYC2 or PYC1 | -